# C5-Branched dibasic acid metabolism - Klebsiella pneumoniae subsp. pneumoniae KPNIH10
KEGG pathway kpc00660
Organism: Klebsiella pneumoniae subsp. pneumoniae KPNIH10 (Prokaryotes > Bacteria > Enterobacteria > Klebsiella)
Projected from a reference pathway through KEGG orthologs, so not all of it need apply to this organism.
Class: Metabolism > Carbohydrate metabolism

Isoleucine biosynthesis, pyruvate => 2-oxobutanoate (module M00535, partly present)
1. Pyruvate => (R)-2-Methylmalate. Reaction R07399. No gene is listed for this step.
2. (R)-2-Methylmalate <=> 2-Methylmaleate. (R)-2-Methylmalate <=> 2-Methylmaleate + H2O (R03896, EC 4.2.1.35). Catalysed by 3-isopropylmalate/(R)-2-methylmalate dehydratase large subunit: KPNIH10_04015; 3-isopropylmalate/(R)-2-methylmalate dehydratase small subunit: leuD (KPNIH10_04010).
3. 2-Methylmaleate <=> D-erythro-3-Methylmalate. 2-Methylmaleate + H2O <=> D-erythro-3-Methylmalate (R03898, EC 4.2.1.35). Catalysed by 3-isopropylmalate/(R)-2-methylmalate dehydratase large subunit: KPNIH10_04015; 3-isopropylmalate/(R)-2-methylmalate dehydratase small subunit: leuD.
4. D-erythro-3-Methylmalate <=> 2-Oxobutanoate. 2-Oxobutanoate + CO2 + NADH + H+ <=> D-erythro-3-Methylmalate + NAD+ (R00994, EC 1.1.1.85). Catalysed by 3-isopropylmalate dehydrogenase: KPNIH10_04020.

Further reactions
* Pyruvate => Parapyruvate. Parapyruvate <=> 2 Pyruvate (R00008, EC 4.1.3.17). Catalysed by 4-hydroxy-4-methyl-2-oxoglutarate aldolase: KPNIH10_25930.
* Pyruvate => (S)-2-Acetolactate. (S)-2-Acetolactate + CO2 <=> 2 Pyruvate (R00226, EC 2.2.1.6). Catalysed by acetolactate synthase I/II/III large subunit: KPNIH10_00615, KPNIH10_04035, KPNIH10_15010, KPNIH10_20720, KPNIH10_22045, KPNIH10_26060; acetolactate synthase I/III small subunit: ilvH (KPNIH10_04040), KPNIH10_26055; acetolactate synthase II small subunit: ilvM (KPNIH10_00620).
* (S)-2-Acetolactate => (R)-Acetoin. (S)-2-Acetolactate <=> (R)-Acetoin + CO2 (R02948, EC 4.1.1.5). Catalysed by acetolactate decarboxylase: KPNIH10_15005.
* Itaconate <=> Itaconyl-CoA. ATP + Itaconate + CoA <=> ADP + Orthophosphate + Itaconyl-CoA (R02404, EC 6.2.1.5). Catalysed by succinyl-CoA synthetase alpha subunit: KPNIH10_07865; succinyl-CoA synthetase beta subunit: sucC (KPNIH10_07860).

Compounds on the reference map, across all species
Pyruvate; Acetyl-CoA; L-Glutamate; 2-Oxoglutarate; Acetate; Glyoxylate; Propanoyl-CoA; 2-Oxobutanoate; cis-Aconitate; Itaconate; Itaconyl-CoA; 4-Methylene-L-glutamate; (R)-Acetoin; (3S)-Citramalyl-CoA; 4-Methylene-L-glutamine; Mesaconate; 2-Methylmaleate; trans-Aconitate; (R)-2-Methylmalate; (S)-2-Methylmalate; 2-Hydroxyglutarate; Propanoyl phosphate; L-threo-3-Methylaspartate; (S)-2-Acetolactate; L-erythro-3-Methylmalyl-CoA; 2-Methylfumaryl-CoA; L-threo-3-Methylmalate; Methyloxaloacetate; D-threo-3-Methylmalate; D-erythro-3-Methylmalate; Parapyruvate; 4-Hydroxy-4-methylglutamate; 4-Methylene-2-oxoglutarate; 4-Methyl-L-glutamate; 2-Hydroxyparaconate

Related pathways
* Glycolysis / Gluconeogenesis; Citrate cycle (TCA cycle); Alanine, aspartate and glutamate metabolism; Valine, leucine and isoleucine biosynthesis; Pyruvate metabolism; Propanoate metabolism; Nicotinate and nicotinamide metabolism
